A KEGG organism pathway
Organism: Nocardia vulneris (Prokaryotes > Bacteria > Actinomycetota > Nocardia)
Genes are placed on KEGG's reference pathway by orthology. The organism may not use every step.
Only part of this genome's gene assignments is listed here. (part 2 of 2)

Further reactions
* Links Long-chain acyl-[acyl-carrier protein] + Malonyl-[acyl-carrier protein] and Acyl-carrier protein + Long-chain 3-oxoacyl-[acyl-carrier protein]. Long-chain acyl-[acyl-carrier protein] + Malonyl-[acyl-carrier protein] <=> Long-chain 3-oxoacyl-[acyl-carrier protein] + CO2 + Acyl-carrier protein (R13258, EC 2.3.1.293). Catalysed by meromycolic acid 3-oxoacyl-[acyl-carrier protein] synthase I: V7968_08465, V7968_08975, V7968_18660.
* Links Very-long-chain acyl-[acyl-carrier protein] + Malonyl-[acyl-carrier protein] and Acyl-carrier protein + Very-long-chain 3-oxoacyl-[acyl-carrier protein]. Very-long-chain acyl-[acyl-carrier protein] + Malonyl-[acyl-carrier protein] <=> Very-long-chain 3-oxoacyl-[acyl-carrier protein] + CO2 + Acyl-carrier protein (R13262, EC 2.3.1.293). Catalysed by meromycolic acid 3-oxoacyl-[acyl-carrier protein] synthase I: V7968_08465, V7968_08975, V7968_18660.
* Ultra-long-chain mono-unsaturated acyl-[acyl-carrier protein] + Malonyl-[acyl-carrier protein] <=> Ultra-long-chain mono-unsaturated 3-oxo-fatty acyl-[acyl-carrier protein]. Ultra-long-chain mono-unsaturated acyl-[acyl-carrier protein] + Malonyl-[acyl-carrier protein] <=> Ultra-long-chain mono-unsaturated 3-oxo-fatty acyl-[acyl-carrier protein] + CO2 + Acyl-carrier protein (R13266, EC 2.3.1.293). Catalysed by meromycolic acid 3-oxoacyl-[acyl-carrier protein] synthase I: V7968_08465, V7968_08975, V7968_18660.
* Ultra-long-chain mono-unsaturated 3-oxo-fatty acyl-[acyl-carrier protein] <=> Ultra-long-chain mono-unsaturated (3R)-3-hydroxyacyl-[acyl-carrier protein]. Ultra-long-chain mono-unsaturated (3R)-3-hydroxyacyl-[acyl-carrier protein] + NADP+ <=> Ultra-long-chain mono-unsaturated 3-oxo-fatty acyl-[acyl-carrier protein] + NADPH + H+ (R13267, EC 1.1.1.-). Catalysed by meromycolic acid 3-oxoacyl-[acyl-carrier protein] reductase: fabG1 (V7968_35340).
* Ultra-long-chain mono-unsaturated trans-2-enoyl-[acyl-carrier protein] <=> Ultra-long-chain mono-unsaturated acyl-[acyl-carrier protein]. Ultra-long-chain mono-unsaturated acyl-[acyl-carrier protein] + NAD+ <=> Ultra-long-chain mono-unsaturated trans-2-enoyl-[acyl-carrier protein] + NADH + H+ (R13269, EC 1.3.1.118). Catalysed by meromycolic acid enoyl-[acyl-carrier protein] reductase: inhA (V7968_35335).
* Ultra-long-chain di-unsaturated 3-oxo-fatty acyl-[acyl-carrier protein] <=> Ultra-long-chain di-unsaturated (3R)-3-hydroxyacyl-[acyl-carrier protein]. Ultra-long-chain di-unsaturated (3R)-3-hydroxyacyl-[acyl-carrier protein] + NADP+ <=> Ultra-long-chain di-unsaturated 3-oxo-fatty acyl-[acyl-carrier protein] + NADPH + H+ (R13271, EC 1.1.1.-). Catalysed by meromycolic acid 3-oxoacyl-[acyl-carrier protein] reductase: fabG1.
* Ultra-long-chain di-unsaturated trans-2-enoyl-[acyl-carrier protein] <=> Ultra-long-chain di-unsaturated acyl-[acyl-carrier protein]. Ultra-long-chain di-unsaturated acyl-[acyl-carrier protein] + NAD+ <=> Ultra-long-chain di-unsaturated trans-2-enoyl-[acyl-carrier protein] + NADH + H+ (R13273, EC 1.3.1.118). Catalysed by meromycolic acid enoyl-[acyl-carrier protein] reductase: inhA.
* Malonyl-CoA <=> 3,5-Dihydroxyphenylacetyl-CoA. 4 Malonyl-CoA <=> 3,5-Dihydroxyphenylacetyl-CoA + 3 CoA + 4 CO2 + H2O (R06625, EC 2.3.1.246). Catalysed by 3,5-dihydroxyphenylacetyl-CoA synthase: dpgA (V7968_40640).
* 3,5-Dihydroxyphenylacetyl-CoA <=> 3,5-Dihydroxyphenylglyoxylate. 3,5-Dihydroxyphenylacetyl-CoA + Oxygen <=> 3,5-Dihydroxyphenylglyoxylate + CoA (R06624, EC 1.13.11.80). Catalysed by (3,5-dihydroxyphenyl)acetyl-CoA 1,2-dioxygenase: dpgC (V7968_40630).
* Propanoyl-CoA + Malonyl-CoA <=> 3,5,7,9,11,13,15,17,19-Nonaoxo-henicosanoyl-[acp]. Propanoyl-CoA + 9 Malonyl-CoA + Acyl-carrier protein <=> 3,5,7,9,11,13,15,17,19-Nonaoxo-henicosanoyl-[acp] + 9 CO2 + 9 CoA (R06644, EC 2.3.1.-). Catalysed by minimal PKS ketosynthase (KS/KS alpha): V7968_14835; minimal PKS acyl carrier protein: V7968_14845.
* 7,9,12-Decaketide intermediate 4 <=> 7,9,12-Decaketide intermediate 5. 7,9,12-Decaketide intermediate 4 + NADPH + H+ <=> 7,9,12-Decaketide intermediate 5 + NADP+ (R09264, EC 1.1.1.-). Catalysed by ketoreductase: fabG.
* Acetate <=> Acetyl-CoA. ATP + Acetate + CoA <=> AMP + Diphosphate + Acetyl-CoA (R00235, EC 6.2.1.1). Catalysed by acetyl-CoA synthetase: acs (V7968_19700).
* Acetaldehyde <=> Acetate. Acetaldehyde + NADP+ + H2O <=> Acetate + NADPH + H+ (R00711, EC 1.2.1.-). Catalysed by aldehyde dehydrogenase: adh (V7968_21890).
* Malonyl-CoA <=> Dodecanoyl-[acyl-carrier protein]. Malonyl-CoA + Acetyl-CoA <=> Dodecanoyl-[acyl-carrier protein] (R11671). Catalysed by 3-oxoacyl-[acyl-carrier protein] reductase: fabG (V7968_33880), V7968_37415.
* 7,9,12-Decaketide intermediate 3 <=> UWM6 (R09340). Catalysed by cyclase: V7968_14830.
* UWM6 <=> Rabelomycin (R09341). Catalysed by bifunctional hydroxylase/dehydrase: V7968_14865.
* L-Aspartate <=> Oxaloacetate. L-Aspartate + 2-Oxoglutarate <=> Oxaloacetate + L-Glutamate (R00355, EC 2.6.1.1). Catalysed by aspartate aminotransferase: V7968_31560.
* Pyruvate <=> Phosphoenolpyruvate. ATP + Pyruvate + H2O <=> AMP + Phosphoenolpyruvate + Orthophosphate (R00199, EC 2.7.9.2). Catalysed by pyruvate, water dikinase: ppsA (V7968_25785).
* Pyruvate <=> Phosphoenolpyruvate. ATP + Pyruvate <=> ADP + Phosphoenolpyruvate (R00200, EC 2.7.1.40). Catalysed by pyruvate kinase: pyk (V7968_20165).
* Pyruvate <=> Acetyl-CoA. Pyruvate + CoA + NAD+ <=> Acetyl-CoA + CO2 + NADH + H+ (R00209, EC 1.2.1.104). Catalysed by pyruvate dehydrogenase E1 component subunit alpha: pdhA (V7968_26910); dihydrolipoyl dehydrogenase: lpdA; pyruvate dehydrogenase E2 component (dihydrolipoyllysine-residue acetyltransferase): sucB (V7968_19060).
* Oxaloacetate <=> Phosphoenolpyruvate. GTP + Oxaloacetate <=> GDP + Phosphoenolpyruvate + CO2 (R00431, EC 4.1.1.32). Catalysed by phosphoenolpyruvate carboxykinase (GTP): V7968_06020.
* Oxaloacetate <=> Phosphoenolpyruvate. ITP + Oxaloacetate <=> IDP + Phosphoenolpyruvate + CO2 (R00726, EC 4.1.1.32). Catalysed by phosphoenolpyruvate carboxykinase (GTP): V7968_06020.
* Sinapyl alcohol <=> Syringyl lignin (R03919, EC 1.11.1.21). Catalysed by catalase-peroxidase: katG (V7968_22285), katG (V7968_26305).
* L-Tyrosine <=> 3-(4-Hydroxyphenyl)pyruvate. L-Tyrosine + 2-Oxoglutarate <=> 3-(4-Hydroxyphenyl)pyruvate + L-Glutamate (R00734, EC 2.6.1.1). Catalysed by aspartate aminotransferase: V7968_31560.
* L-Tyrosine <=> 3,4-Dihydroxy-L-phenylalanine. L-Tyrosine + Hydrogen peroxide <=> 3,4-Dihydroxy-L-phenylalanine + H2O (R12611, EC 1.11.2.6). Catalysed by L-tyrosine peroxygenase: V7968_29020.
* Coniferyl alcohol <=> Guaiacyl lignin (R02596, EC 1.11.1.21). Catalysed by catalase-peroxidase: katG.
* 4-Coumaryl alcohol <=> p-Hydroxyphenyl lignin (R04007, EC 1.11.1.21). Catalysed by catalase-peroxidase: katG.
* Dimethylallyl diphosphate <=> tRNA containing 6-isopentenyladenosine. Dimethylallyl diphosphate + tRNA adenine <=> Diphosphate + tRNA containing 6-isopentenyladenosine (R01122, EC 2.5.1.75). Catalysed by tRNA dimethylallyltransferase: miaA (V7968_37790).
* 6-Amino-6-deoxyfutalosine <=> Futalosine. 6-Amino-6-deoxyfutalosine + H2O <=> Futalosine + Ammonia (R10695, EC 3.5.4.40). Catalysed by aminodeoxyfutalosine deaminase: add (V7968_30950).
* 2,3-Dihydroxybenzoate <=> Enterochelin. 6 ATP + 3 2,3-Dihydroxybenzoate + 3 L-Serine <=> Enterochelin + 6 AMP + 6 Diphosphate (R07644, EC 6.3.2.14). Catalysed by enterobactin synthetase component D / holo-[acyl-carrier protein] synthase: npt (V7968_38320).
* Isochorismate <=> Salicylate. Isochorismate <=> Salicylate + Pyruvate (R06602, EC 4.2.99.21). Catalysed by salicylate synthetase: nbtS (V7968_10935).
* 2-Oxoglutarate <=> Succinyl-CoA. 2-Oxoglutarate + CoA + NAD+ <=> Succinyl-CoA + CO2 + NADH + H+ (R08549, EC 1.2.1.105). Catalysed by dihydrolipoyl dehydrogenase: lpdA.
* L-Glutamate <=> 2-Oxoglutarate. 2 L-Glutamate + NADP+ <=> L-Glutamine + 2-Oxoglutarate + NADPH + H+ (R00114, EC 1.4.1.13). Catalysed by glutamate synthase (NADPH) large chain: gltB (V7968_07660).
* L-Glutamate <=> L-Glutamyl 5-phosphate. ATP + L-Glutamate <=> ADP + L-Glutamyl 5-phosphate (R00239, EC 2.7.2.11). Catalysed by glutamate 5-kinase: proB (V7968_16790).
* N-Acetyl-L-glutamate <=> N-Acetyl-L-glutamate 5-phosphate. ATP + N-Acetyl-L-glutamate <=> ADP + N-Acetyl-L-glutamate 5-phosphate (R02649, EC 2.7.2.8). Catalysed by acetylglutamate kinase: argB (V7968_21250).
* L-Glutamate + L-Aspartate 4-semialdehyde <=> 2-Oxoglutarate + L-2,4-Diaminobutanoate (R06977, EC 2.6.1.76). Catalysed by diaminobutyrate-2-oxoglutarate transaminase: ectB (V7968_33380).
* Uroporphyrinogen I <=> Coproporphyrinogen I. Uroporphyrinogen I <=> Coproporphyrinogen I + 4 CO2 (R04972, EC 4.1.1.37). Catalysed by uroporphyrinogen decarboxylase: hemE.
* Protoporphyrin <=> Magnesium protoporphyrin. ATP + Protoporphyrin + Magnesium cation + H2O <=> ADP + Orthophosphate + Magnesium protoporphyrin + 2 H+ (R03877, EC 6.6.1.1). Catalysed by magnesium chelatase subunit D: V7968_38515.
* L-Serine <=> Pyruvate. L-Serine <=> Pyruvate + Ammonia (R00220, EC 4.3.1.19). Catalysed by threonine dehydratase: V7968_41640.
* L-Serine <=> O-Phospho-L-serine. O-Phospho-L-serine + H2O <=> L-Serine + Orthophosphate (R00582, EC 3.1.3.3). Catalysed by phosphoserine phosphatase: serB (V7968_40010).
* O-Phospho-L-serine <=> 3-Phosphonooxypyruvate. O-Phospho-L-serine + 2-Oxoglutarate <=> 3-Phosphonooxypyruvate + L-Glutamate (R04173, EC 2.6.1.52). Catalysed by phosphoserine aminotransferase: serC (V7968_11145).
* L-Serine <=> L-Cysteine. L-Serine + Hydrogen sulfide <=> L-Cysteine + H2O (R00891, EC 4.2.1.22). Catalysed by cystathionine beta-synthase: V7968_01345.
* L-Serine <=> L-Cystathionine. L-Serine + L-Homocysteine <=> L-Cystathionine + H2O (R01290, EC 4.2.1.22). Catalysed by cystathionine beta-synthase: V7968_01345.
* L-Homocysteine <=> L-Methionine. 5-Methyltetrahydrofolate + L-Homocysteine <=> Tetrahydrofolate + L-Methionine (R00946, EC 2.1.1.13). Catalysed by 5-methyltetrahydrofolate--homocysteine methyltransferase: metH (V7968_34695).
* 2-(2'-Methylthio)ethylmalic acid <=> 3-(2'-Methylthio)ethylmalic acid (R08620, EC 4.2.1.170). Catalysed by 3-isopropylmalate/(R)-2-methylmalate dehydratase large subunit: leuC.
* L-Homocysteine <=> L-Methionine. 5-Methyltetrahydropteroyltri-L-glutamate + L-Homocysteine <=> Tetrahydropteroyltri-L-glutamate + L-Methionine (R04405, EC 2.1.1.14). Catalysed by 5-methyltetrahydropteroyltriglutamate--homocysteine methyltransferase: metE (V7968_04325), metE (V7968_39380).
* D-Glycerate <=> 2-Phospho-D-glycerate. D-Glycerate + ATP <=> 2-Phospho-D-glycerate + ADP (R08572, EC 2.7.1.165). Catalysed by glycerate 2-kinase: V7968_06140, V7968_24090.
* 2-Phospho-D-glycerate <=> Phosphoenolpyruvate. 2-Phospho-D-glycerate <=> Phosphoenolpyruvate + H2O (R00658, EC 4.2.1.11). Catalysed by enolase 1/2/3: eno (V7968_01750).
* Ammonia <=> L-Glutamine. L-Glutamine + H2O <=> L-Glutamate + Ammonia (R00256, EC 3.5.1.2, 6.3.5.5). Catalysed by glutaminase: glsA (V7968_37215); carbamoyl-phosphate synthase large subunit: carB; carbamoyl-phosphate synthase small subunit: carA; phosphoribosylformylglycinamidine synthase subunit PurQ / glutaminase: purQ (V7968_10570).
* L-Proline <=> (S)-1-Pyrroline-5-carboxylate. L-Proline + NAD+ <=> (S)-1-Pyrroline-5-carboxylate + NADH + H+ (R01248, EC 1.5.1.2). Catalysed by pyrroline-5-carboxylate reductase: proC (V7968_04065).
* L-Proline <=> (S)-1-Pyrroline-5-carboxylate. L-Proline + NADP+ <=> (S)-1-Pyrroline-5-carboxylate + NADPH + H+ (R01251, EC 1.5.1.2). Catalysed by pyrroline-5-carboxylate reductase: proC.
* ATP + Glycerol <=> ADP + sn-Glycerol 3-phosphate (R00847, EC 2.7.1.30). Catalysed by glycerol kinase: glpK (V7968_12905), glpK (V7968_14475), glpK (V7968_14490).
* Phosphatidate <=> CDP-diacylglycerol. CTP + Phosphatidate <=> Diphosphate + CDP-diacylglycerol (R01799, EC 2.7.7.41). Catalysed by phosphatidate cytidylyltransferase: V7968_38855.
* 1,2-Diacyl-sn-glycerol <=> Phosphatidate. ATP + 1,2-Diacyl-sn-glycerol <=> ADP + Phosphatidate (R02240, EC 2.7.1.107). Catalysed by diacylglycerol kinase (ATP): V7968_16730.
* Links Triacylglycerol and 1,2-Diacyl-sn-glycerol. Triacylglycerol + CoA <=> 1,2-Diacyl-sn-glycerol + Acyl-CoA (R02251, EC 2.3.1.20). Catalysed by diacylglycerol O-acyltransferase / trehalose O-mycolyltransferase / mycolyltransferase Ag85: V7968_35160.
* ADP <=> ATP. ATP + NDP <=> ADP + Nucleoside triphosphate (R00331, EC 2.7.4.6). Catalysed by nucleoside-diphosphate kinase: ndk (V7968_16765).
* N-Acetyl-L-glutamate 5-semialdehyde <=> N-Acetyl-L-glutamate 5-phosphate. N-Acetyl-L-glutamate 5-semialdehyde + Orthophosphate + NADP+ <=> N-Acetyl-L-glutamate 5-phosphate + NADPH + H+ (R03443, EC 1.2.1.38). Catalysed by N-acetyl-gamma-glutamyl-phosphate reductase: argC (V7968_21240).
* S-Adenosylmethioninamine + Putrescine <=> Spermidine. S-Adenosylmethioninamine + Putrescine <=> 5'-Methylthioadenosine + Spermidine (R01920, EC 2.5.1.16). Catalysed by spermidine synthase: speD (V7968_37520).
* D-Ribulose 5-phosphate <=> D-Xylulose 5-phosphate (R01529, EC 5.1.3.1). Catalysed by ribulose-phosphate 3-epimerase: rpe (V7968_35940).
* D-Glyceraldehyde 3-phosphate <=> Glycerone phosphate (R01015, EC 5.3.1.1). Catalysed by triosephosphate isomerase (TIM): tpiA (V7968_35830).
* D-Glyceraldehyde 3-phosphate <=> 3-Phospho-D-glyceroyl phosphate. D-Glyceraldehyde 3-phosphate + Orthophosphate + NAD+ <=> 3-Phospho-D-glyceroyl phosphate + NADH + H+ (R01061, EC 1.2.1.12). Catalysed by glyceraldehyde 3-phosphate dehydrogenase (phosphorylating): gap (V7968_35840).
* D-Glyceraldehyde 3-phosphate + D-Fructose 6-phosphate <=> D-Erythrose 4-phosphate + D-Xylulose 5-phosphate. D-Fructose 6-phosphate + D-Glyceraldehyde 3-phosphate <=> D-Erythrose 4-phosphate + D-Xylulose 5-phosphate (R01067, EC 2.2.1.1). Catalysed by transketolase: tkt (V7968_35700).
* D-Glyceraldehyde 3-phosphate + Sedoheptulose 7-phosphate <=> D-Xylulose 5-phosphate + D-Ribose 5-phosphate. Sedoheptulose 7-phosphate + D-Glyceraldehyde 3-phosphate <=> D-Ribose 5-phosphate + D-Xylulose 5-phosphate (R01641, EC 2.2.1.1). Catalysed by transketolase: tkt.
* D-Ribose 5-phosphate <=> D-Ribulose 5-phosphate (R01056, EC 5.3.1.6). Catalysed by ribose 5-phosphate isomerase B: V7968_05270.
* D-Glyceraldehyde 3-phosphate + Sedoheptulose 7-phosphate <=> D-Erythrose 4-phosphate + D-Fructose 6-phosphate. Sedoheptulose 7-phosphate + D-Glyceraldehyde 3-phosphate <=> D-Erythrose 4-phosphate + D-Fructose 6-phosphate (R08575, EC 2.2.1.2). Catalysed by transaldolase: tal (V7968_35705).
* D-Fructose 6-phosphate <=> D-Fructose 1,6-bisphosphate. D-Fructose 1,6-bisphosphate + H2O <=> D-Fructose 6-phosphate + Orthophosphate (R00762, EC 3.1.3.11). Catalysed by fructose-1,6-bisphosphatase II: glpX (V7968_01060).
* 2-Oxoadipate <=> Glutaryl-CoA. 2-Oxoadipate + CoA + NAD+ <=> Glutaryl-CoA + CO2 + NADH + H+ (R01933, EC 1.2.1.-). Catalysed by dihydrolipoyl dehydrogenase: lpdA.
* Indole <=> L-Tryptophan. L-Serine + Indole <=> L-Tryptophan + H2O (R00674, EC 4.2.1.20). Catalysed by tryptophan synthase alpha chain: trpA.
* Urea-1-carboxylate <=> CO2. Urea-1-carboxylate + H2O <=> 2 CO2 + 2 Ammonia (R00005, EC 3.5.1.54). Catalysed by allophanate hydrolase: atzF (V7968_09130).
* L-Arginine <=> L-Citrulline. L-Arginine + H2O <=> L-Citrulline + Ammonia (R00552, EC 3.5.3.6). Catalysed by arginine deiminase: arcA (V7968_02035).
* L-Arginine <=> Agmatine. L-Arginine <=> Agmatine + CO2 (R00566, EC 4.1.1.19). Catalysed by arginine decarboxylase: V7968_42035.
* Agmatine <=> Putrescine. Agmatine + H2O <=> Putrescine + Urea (R01157, EC 3.5.3.11). Catalysed by agmatinase: V7968_26665.
* (S)-Malate <=> Oxaloacetate. (S)-Malate + Quinone <=> Oxaloacetate + Hydroquinone (R00361, EC 1.1.5.4). Catalysed by malate dehydrogenase (quinone): mqo (V7968_38525).
* D-Glucose 1-phosphate <=> alpha-D-Glucose 6-phosphate (R00959, EC 5.4.2.2). Catalysed by phosphoglucomutase: pgm (V7968_41565).
* alpha-D-Glucose 6-phosphate <=> beta-D-Glucose 6-phosphate (R02739, EC 5.3.1.9). Catalysed by glucose-6-phosphate isomerase: pgi (V7968_02870).
* beta-D-Glucose 6-phosphate <=> D-Glucono-1,5-lactone 6-phosphate. beta-D-Glucose 6-phosphate + NADP+ <=> D-Glucono-1,5-lactone 6-phosphate + NADPH + H+ (R02736, EC 1.1.1.363, 1.1.1.49). Catalysed by glucose-6-phosphate 1-dehydrogenase: zwf (V7968_35710).
* D-Glucono-1,5-lactone 6-phosphate <=> 6-Phospho-D-gluconate. D-Glucono-1,5-lactone 6-phosphate + H2O <=> 6-Phospho-D-gluconate (R02035, EC 3.1.1.31). Catalysed by 6-phosphogluconolactonase: pgl (V7968_35720).
* 6-Phospho-D-gluconate <=> D-Ribulose 5-phosphate. 6-Phospho-D-gluconate + NADP+ <=> D-Ribulose 5-phosphate + CO2 + NADPH + H+ (R01528, EC 1.1.1.44). Catalysed by 6-phosphogluconate dehydrogenase: gnd (V7968_05875), gndA (V7968_40880).
* 6-Phospho-D-gluconate <=> D-Ribulose 5-phosphate. 6-Phospho-D-gluconate + NAD+ <=> D-Ribulose 5-phosphate + CO2 + NADH + H+ (R10221, EC 1.1.1.343). Catalysed by 6-phosphogluconate dehydrogenase: gnd, gndA.
* beta-D-Glucose 6-phosphate <=> D-Glucono-1,5-lactone 6-phosphate. beta-D-Glucose 6-phosphate + NAD+ <=> D-Glucono-1,5-lactone 6-phosphate + NADH + H+ (R10907, EC 1.1.1.363). Catalysed by glucose-6-phosphate 1-dehydrogenase: zwf.
* alpha-D-Glucose 6-phosphate <=> beta-D-Fructose 6-phosphate (R02740, EC 5.3.1.9). Catalysed by glucose-6-phosphate isomerase: pgi.
* alpha-D-Glucose 6-phosphate <=> D-Fructose 6-phosphate (R13199, EC 5.3.1.9). Catalysed by glucose-6-phosphate isomerase: pgi.
* D-Glucose 1-phosphate <=> D-Glucose 6-phosphate (R08639, EC 5.4.2.2). Catalysed by phosphoglucomutase: pgm.
* D-Glucose 6-phosphate <=> D-Glucose. ATP + D-Glucose <=> ADP + D-Glucose 6-phosphate (R00299, EC 2.7.1.2). Catalysed by glucokinase: V7968_04530, V7968_31850.
* D-Glucose 6-phosphate <=> D-Fructose 6-phosphate (R00771, EC 5.3.1.9). Catalysed by glucose-6-phosphate isomerase: pgi.
* 1D-myo-Inositol 3-phosphate <=> myo-Inositol. 1D-myo-Inositol 3-phosphate + H2O <=> myo-Inositol + Orthophosphate (R01187, EC 3.1.3.25). Catalysed by myo-inositol-1(or 4)-monophosphatase: V7968_37310.
* Starch <=> D-Glucose 1-phosphate. Starch + Orthophosphate <=> Amylose + D-Glucose 1-phosphate (R02111, EC 2.4.1.1). Catalysed by glycogen phosphorylase: glgP (V7968_13775).
* alpha,alpha-Trehalose <=> D-Glucose. alpha,alpha-Trehalose + H2O <=> 2 D-Glucose (R00010, EC 3.2.1.28). Catalysed by alpha,alpha-trehalase: V7968_17160.
* Succinate <=> Succinyl-CoA. ATP + Succinate + CoA <=> ADP + Orthophosphate + Succinyl-CoA (R00405, EC 6.2.1.5). Catalysed by succinyl-CoA synthetase alpha subunit: sucD (V7968_02820); succinyl-CoA synthetase beta subunit: sucC (V7968_02825).
* Succinate <=> Fumarate. Quinone + Succinate <=> Hydroquinone + Fumarate (R02164, EC 1.3.5.1). Catalysed by succinate dehydrogenase iron-sulfur subunit: V7968_06965, V7968_12770; succinate dehydrogenase cytochrome b subunit: sdhC (V7968_12785); succinate dehydrogenase membrane anchor subunit: V7968_12780.
* L-Threonine <=> 2-Oxobutanoate. L-Threonine <=> 2-Oxobutanoate + Ammonia (R00996, EC 4.3.1.19). Catalysed by threonine dehydratase: V7968_41640.
* dTDP-3-amino-2,3,6-trideoxy-C-methyl-D-erythro-hexopyranos-4-ulose <=> dTDP-L-4-oxovancosamine (R06628, EC 5.1.3.-). Catalysed by 5-epimerase: rfbC.
* dTDP-3-amino-2,3,6-trideoxy-4-keto-D-glucose <=> dTDP-3-amino-4-oxo-2,3,6-trideoxy-L-allose (R11138). Catalysed by 5-epimerase: rfbC.
* beta-Citronellol <=> (R)-(+)-Citronellal. beta-Citronellol + NAD+ <=> (R)-(+)-Citronellal + NADH + H+ (R10125, EC 1.1.1.-). Catalysed by citronellol/citronellal dehydrogenase: V7968_08310.
* Penicillin <=> 6-Aminopenicillanate. Penicillin + H2O <=> Carboxylate + 6-Aminopenicillanate (R02170, EC 3.5.1.11). Catalysed by penicillin G amidase: V7968_15425.
* Aminofructose 6-phosphate <=> Iminoerythrose 4-phosphate. Aminofructose 6-phosphate + D-Ribose 5-phosphate <=> Iminoerythrose 4-phosphate + Sedoheptulose 7-phosphate (R06590, EC 2.2.1.1). Catalysed by transketolase: tkt.
* IMP <=> 1-(5'-Phosphoribosyl)-5-formamido-4-imidazolecarboxamide. IMP + H2O <=> 1-(5'-Phosphoribosyl)-5-formamido-4-imidazolecarboxamide (R01127, EC 3.5.4.10). Catalysed by phosphoribosylaminoimidazolecarboxamide formyltransferase / IMP cyclohydrolase: purH (V7968_02785).
* Xanthosine 5'-phosphate <=> Xanthine. Xanthosine 5'-phosphate + Diphosphate <=> Xanthine + 5-Phospho-alpha-D-ribose 1-diphosphate (R02142, EC 2.4.2.8). Catalysed by hypoxanthine phosphoribosyltransferase: hpt (V7968_09585).
* Sulfate <=> Adenylyl sulfate. ATP + Sulfate <=> Diphosphate + Adenylyl sulfate (R00529, EC 2.7.7.4). Catalysed by bifunctional enzyme CysN/CysC: cysC (V7968_25025); sulfate adenylyltransferase subunit 1: V7968_17260; sulfate adenylyltransferase subunit 2: cysD (V7968_17265), cysD (V7968_25030).
* L-Asparagine <=> L-Aspartate. ATP + L-Aspartate + L-Glutamine + H2O <=> AMP + Diphosphate + L-Asparagine + L-Glutamate (R00578, EC 6.3.5.4). Catalysed by asparagine synthase (glutamine-hydrolysing): asnB (V7968_03045), asnB (V7968_27030), asnB (V7968_29075).
* Ethanol <=> Acetaldehyde. Ethanol + NAD+ <=> Acetaldehyde + NADH + H+ (R00754, EC 1.1.1.1). Catalysed by alcohol dehydrogenase, propanol-preferring: V7968_25365.
* 5-Phosphoribosylamine <=> 5-Phospho-alpha-D-ribose 1-diphosphate. 5-Phosphoribosylamine + Diphosphate + L-Glutamate <=> L-Glutamine + 5-Phospho-alpha-D-ribose 1-diphosphate + H2O (R01072, EC 2.4.2.14). Catalysed by amidophosphoribosyltransferase: purF (V7968_10650).
* Butanoyl-CoA <=> Crotonoyl-CoA. Butanoyl-CoA + FAD <=> FADH2 + Crotonoyl-CoA (R01175, EC 1.3.8.7). Catalysed by acyl-CoA dehydrogenase: V7968_27465.
* beta-D-Glucose <=> beta-D-Glucose 6-phosphate. ATP + beta-D-Glucose <=> ADP + beta-D-Glucose 6-phosphate (R01600, EC 2.7.1.2). Catalysed by glucokinase: V7968_04530, V7968_31850.
* Apo-[acyl-carrier protein] <=> Acyl-carrier protein. CoA + Apo-[acyl-carrier protein] <=> Adenosine 3',5'-bisphosphate + Acyl-carrier protein (R01625, EC 2.7.8.7). Catalysed by enterobactin synthetase component D / holo-[acyl-carrier protein] synthase: npt.
* alpha-D-Glucose <=> alpha-D-Glucose 6-phosphate. ATP + alpha-D-Glucose <=> ADP + alpha-D-Glucose 6-phosphate (R01786, EC 2.7.1.2). Catalysed by glucokinase: V7968_04530, V7968_31850.
* (S)-3-Hydroxybutanoyl-CoA <=> Acetoacetyl-CoA. (S)-3-Hydroxybutanoyl-CoA + NAD+ <=> Acetoacetyl-CoA + NADH + H+ (R01975, EC 1.1.1.35). Catalysed by 3-hydroxyacyl-CoA dehydrogenase / enoyl-CoA hydratase / 3-hydroxybutyryl-CoA epimerase: V7968_08830, V7968_11395.
* Long-chain acyl-CoA <=> Long-chain alcohol. Long-chain acyl-CoA + 2 NADPH + 2 H+ <=> Long-chain alcohol + 2 NADP+ + CoA (R10104, EC 1.2.1.84). Catalysed by alcohol-forming fatty acyl-CoA reductase: V7968_25380.
* (S)-3-Hydroxybutanoyl-CoA <=> Crotonoyl-CoA. (S)-3-Hydroxybutanoyl-CoA <=> Crotonoyl-CoA + H2O (R03026, EC 4.2.1.17). Catalysed by enoyl-CoA hydratase: V7968_37235; 3-hydroxyacyl-CoA dehydrogenase / enoyl-CoA hydratase / 3-hydroxybutyryl-CoA epimerase: V7968_08830, V7968_11395.
* (S)-2-Methylbutanoyl-CoA <=> 2-Methylbut-2-enoyl-CoA. (S)-2-Methylbutanoyl-CoA + Acceptor <=> 2-Methylbut-2-enoyl-CoA + Reduced acceptor (R03172, EC 1.3.8.7). Catalysed by acyl-CoA dehydrogenase: V7968_27465.
* 5-Phosphoribosylamine <=> 5'-Phosphoribosylglycinamide. ATP + 5-Phosphoribosylamine + Glycine <=> ADP + Orthophosphate + 5'-Phosphoribosylglycinamide (R04144, EC 6.3.4.13). Catalysed by phosphoribosylamine---glycine ligase: purD (V7968_10470).
* 5'-Phosphoribosylglycinamide <=> 5'-Phosphoribosyl-N-formylglycinamide. 10-Formyltetrahydrofolate + 5'-Phosphoribosylglycinamide <=> Tetrahydrofolate + 5'-Phosphoribosyl-N-formylglycinamide (R04325, EC 2.1.2.2). Catalysed by phosphoribosylglycinamide formyltransferase 1: purN (V7968_02790).
* 5'-Phosphoribosyl-N-formylglycinamide <=> 2-(Formamido)-N1-(5'-phosphoribosyl)acetamidine. ATP + 5'-Phosphoribosyl-N-formylglycinamide + L-Glutamine + H2O <=> ADP + Orthophosphate + 2-(Formamido)-N1-(5'-phosphoribosyl)acetamidine + L-Glutamate (R04463, EC 6.3.5.3). Catalysed by phosphoribosylformylglycinamidine synthase subunit PurS: purS (V7968_10565); phosphoribosylformylglycinamidine synthase subunit PurQ / glutaminase: purQ; phosphoribosylformylglycinamidine synthase subunit PurL: purL (V7968_10610).
* 2-(Formamido)-N1-(5'-phosphoribosyl)acetamidine <=> Aminoimidazole ribotide. ATP + 2-(Formamido)-N1-(5'-phosphoribosyl)acetamidine <=> ADP + Orthophosphate + Aminoimidazole ribotide (R04208, EC 6.3.3.1). Catalysed by phosphoribosylformylglycinamidine cyclo-ligase: purM (V7968_10675).
* 5-Carboxyamino-1-(5-phospho-D-ribosyl)imidazole <=> 1-(5-Phospho-D-ribosyl)-5-amino-4-imidazolecarboxylate (R07405, EC 5.4.99.18). Catalysed by 5-(carboxyamino)imidazole ribonucleotide mutase: purE (V7968_13245).
* 1-(5'-Phosphoribosyl)-5-amino-4-(N-succinocarboxamide)-imidazole <=> 1-(5'-Phosphoribosyl)-5-amino-4-imidazolecarboxamide. 1-(5'-Phosphoribosyl)-5-amino-4-(N-succinocarboxamide)-imidazole <=> Fumarate + 1-(5'-Phosphoribosyl)-5-amino-4-imidazolecarboxamide (R04559, EC 4.3.2.2). Catalysed by adenylosuccinate lyase: purB (V7968_10490), purB (V7968_15430).
* 1-(5'-Phosphoribosyl)-5-amino-4-imidazolecarboxamide <=> 1-(5'-Phosphoribosyl)-5-formamido-4-imidazolecarboxamide. 10-Formyltetrahydrofolate + 1-(5'-Phosphoribosyl)-5-amino-4-imidazolecarboxamide <=> Tetrahydrofolate + 1-(5'-Phosphoribosyl)-5-formamido-4-imidazolecarboxamide (R04560, EC 2.1.2.3). Catalysed by phosphoribosylaminoimidazolecarboxamide formyltransferase / IMP cyclohydrolase: purH.
* (2S,3S)-3-Hydroxy-2-methylbutanoyl-CoA <=> 2-Methylacetoacetyl-CoA. (2S,3S)-3-Hydroxy-2-methylbutanoyl-CoA + NAD+ <=> 2-Methylacetoacetyl-CoA + NADH + H+ (R04203, EC 1.1.1.35). Catalysed by 3-hydroxyacyl-CoA dehydrogenase / enoyl-CoA hydratase / 3-hydroxybutyryl-CoA epimerase: V7968_08830, V7968_11395.
* (2S,3S)-3-Hydroxy-2-methylbutanoyl-CoA <=> 2-Methylbut-2-enoyl-CoA. (2S,3S)-3-Hydroxy-2-methylbutanoyl-CoA <=> 2-Methylbut-2-enoyl-CoA + H2O (R04204, EC 4.2.1.17). Catalysed by enoyl-CoA hydratase: V7968_37235; 3-hydroxyacyl-CoA dehydrogenase / enoyl-CoA hydratase / 3-hydroxybutyryl-CoA epimerase: V7968_08830, V7968_11395.
* 27-O-Demethyl-25-O-desacetylrifamycin SV <=> 27-O-Demethylrifamycin SV. Acetyl-CoA + 27-O-Demethyl-25-O-desacetylrifamycin SV <=> CoA + 27-O-Demethylrifamycin SV (R06997). Catalysed by acetyltransferase: V7968_14300, V7968_14310, V7968_14590, V7968_16485, V7968_29875, V7968_30620.
* 27-O-Demethylrifamycin SV <=> Rifamycin. S-Adenosyl-L-methionine + 27-O-Demethylrifamycin SV <=> S-Adenosyl-L-homocysteine + Rifamycin (R06998, EC 2.1.1.315). Catalysed by 27-O-demethylrifamycin SV methyltransferase: V7968_31505.
* dTDP-6-deoxy-beta-L-talose <=> dTDP-L-rhamnose (R10279, EC 5.1.3.25). Catalysed by dTDP-L-rhamnose 4-epimerase: V7968_39300.
* Calcidiol <=> Vitamin D3. Vitamin D3 + Oxygen + 2 Reduced ferredoxin + 2 H+ <=> Calcidiol + 2 Oxidized ferredoxin + H2O (R11458, EC 1.14.15.22). Catalysed by vitamin D 1,25-hydroxylase: V7968_24400.
* Bilirubin <=> Biliverdin. Bilirubin + Oxidised coenzyme F420-(gamma-Glu)n <=> Biliverdin + Reduced coenzyme F420-(gamma-Glu)n (R12481, EC 1.3.98.-). Catalysed by F420H(2)-dependent biliverdin reductase: V7968_34310.
* Links Very-long-chain (3R)-3-hydroxyacyl-[acyl-carrier protein] and Very-long-chain 3-oxoacyl-[acyl-carrier protein]. Very-long-chain (3R)-3-hydroxyacyl-[acyl-carrier protein] + NADP+ <=> Very-long-chain 3-oxoacyl-[acyl-carrier protein] + NADPH + H+ (R13263, EC 1.1.1.-). Catalysed by meromycolic acid 3-oxoacyl-[acyl-carrier protein] reductase: fabG1.
* Links Very-long-chain acyl-[acyl-carrier protein] and Very-long-chain trans-2-enoyl-[acyl-carrier protein]. Very-long-chain acyl-[acyl-carrier protein] + NAD+ <=> Very-long-chain trans-2-enoyl-[acyl-carrier protein] + NADH + H+ (R13265, EC 1.3.1.118). Catalysed by meromycolic acid enoyl-[acyl-carrier protein] reductase: inhA.
* Meromycolic acid <=> Meromycoloyl-[acp Pks13]. ATP + Meromycolic acid + Acyl-carrier protein <=> AMP + Diphosphate + Meromycoloyl-[acp Pks13] (R13274, EC 6.2.1.-). Catalysed by fatty acyl-AMP ligase FadD32: fadD32 (V7968_08145), fadD32 (V7968_08470).
* Trehalose monomycolate <=> Trehalose dimycolate + alpha,alpha-Trehalose. 2 Trehalose monomycolate <=> alpha,alpha-Trehalose + Trehalose dimycolate (R13277, EC 2.3.1.122). Catalysed by diacylglycerol O-acyltransferase / trehalose O-mycolyltransferase / mycolyltransferase Ag85: V7968_35160.
* UDP-glucose <=> D-Glucose 1-phosphate. UTP + D-Glucose 1-phosphate <=> Diphosphate + UDP-glucose (R00289, EC 2.7.7.9). Catalysed by UTP--glucose-1-phosphate uridylyltransferase: V7968_19590.
* (S)-3-Methyl-2-oxopentanoic acid + Enzyme N6-(lipoyl)lysine <=> [Dihydrolipoyllysine-residue (2-methylpropanoyl)transferase] S-(2-methylbutanoyl)dihydrolipoyllysine + CO2 (R04225, EC 1.2.4.4). Catalysed by 2-oxoisovalerate dehydrogenase E1 component subunit alpha: pdhA (V7968_13365); 2-oxoisovalerate dehydrogenase E1 component subunit beta: V7968_13360.
* Enzyme N6-(dihydrolipoyl)lysine + NAD+ <=> Enzyme N6-(lipoyl)lysine + NADH + H+ (R07618, EC 1.8.1.4). Catalysed by dihydrolipoyl dehydrogenase: lpdA.
* Long-chain acyl-[acyl-carrier protein] + NAD+ <=> Long-chain trans-2-enoyl-[acyl-carrier protein] + NADH + H+ (R13261, EC 1.3.1.118). Catalysed by meromycolic acid enoyl-[acyl-carrier protein] reductase: inhA.

Other genes on the map
* pks13 (V7968_08150): polyketide synthase 13 [K12437]
* V7968_40320: enediyne biosynthesis protein E2 [K21160]
* V7968_40310: enediyne biosynthesis protein [K21163]
* V7968_30915: enediyne biosynthesis protein CalE2 [K21169]
* V7968_31045: enediyne biosynthesis protein CalE3 [K21170]
* V7968_30930: enediyne biosynthesis protein CalE4 [K21171]
* V7968_30925: enediyne biosynthesis protein CalE5 [K21172]
* V7968_30920: methionine gamma-lyase [K21173]
* V7968_30955: enediyne biosynthesis protein CalE9 [K21174]

This pathway is Biosynthesis of secondary metabolites - Nocardia vulneris.
KEGG pathway nvu01110

Modules complete in this genome
* Valine/isoleucine biosynthesis, pyruvate => valine / 2-oxobutanoate => isoleucine (M00019)
* Histidine biosynthesis, PRPP => histidine (M00026)
* Glyoxylate cycle (M00012)
* Pantothenate biosynthesis, valine/L-aspartate => pantothenate (M00119)
* C5 isoprenoid biosynthesis, mevalonate pathway (M00095)
* C5 isoprenoid biosynthesis, non-mevalonate pathway (M00096)
* Leucine biosynthesis, 2-oxoisovalerate => 2-oxoisocaproate (M00432)
* dTDP-L-Rha biosynthesis, Glc-1P => dTDP-L-Rha (M00793)
* Ornithine-ammonia cycle (M00978)
